Path2Models BMID000000142397: Phenylpropanoid biosynthesis
Organism: Listeria monocytogenes SLCC7179
1 reaction and 3 genes.
The model assigns no subsystems; reactions are grouped by the KEGG pathway of their KEGG reaction, so a group may be only a fragment of its pathway. Arrows are two-way because the pipeline did not curate directions.

- H2O + cis-beta-D-glucosyl-2-hydroxycinnamate ⇌ cis-2-coumarate + D-glucopyranose in the intracellular. beta-D-Glucosyl-2-coumarinate glucohydrolase (EC 3.2.1.21), encoded by LMOSLCC7179_0359 or LMOSLCC7179_1701 or LMOSLCC7179_2752.